One subsystem of AGORA2 Escherichia coli PA2, a genome-scale metabolic model of Escherichia coli PA2, version 2.01: 3 reactions and 8 genes.

1. Superoxide Dismutase, EC 1.15.1.1
   2 proton + 2 superoxide → Hydrogen peroxide + O2  (cytosol)
   Genes: ECPA2_RS02565 or ECPA2_RS14285 or (ECPA2_RS18160 or ECPA2_RS14330)

2. hydrogen peroxide reductase (thioredoxin), EC 1.11.1.7
   Hydrogen peroxide + Reduced thioredoxin → 2 Water + Oxidized thioredoxin  (cytosol)
   Genes: ECPA2_RS03195

3. Hydrogen-Peroxide:Hydrogen-Peroxide Oxidoreductase Ec:1.11.1.6
   2 Hydrogen peroxide → 2 Water + O2  (cytosol)
   Genes: ECPA2_RS05400 or ECPA2_RS22075 or ECPA2_RS13875

Subsystem: ROS detoxification